L_acidophilus_NCFM (cumbof/muODE): CDP-6-deoxy-D-gulose biosynthesis
Organism: an organism or community that the file does not name
5 reactions and 1 gene.

reaction | equation | compartment | EC | gene rule | PMID
alpha-D-Glucose 1-phosphate 1,6-phosphomutase | Glucose-1-phosphate ⇌ D-glucose-6-phosphate | cytosol | 5.4.2.2 | NC_006814_3_655 | -
D-Ribose 1,5-phosphomutase | Ribose 1-phosphate ⇌ ribose-5-phosphate | cytosol | 5.4.2.2 | NC_006814_3_655 | -
alpha-D-Hexose 1-phosphate 1,6-phosphomutase | alpha-D-Hexose 1-phosphate ⇌ alpha-D-Hexose 6-phosphate | cytosol | 5.4.2.2 | NC_006814_3_655 | -
alpha-D-glucose 1,6-phosphomutase | Glucose-1-phosphate ⇌ beta-D-Glucose 6-phosphate | cytosol | 5.4.2.2 | NC_006814_3_655 | -
D-Ribose 1,5-phosphomutase | Ribose 1-phosphate ⇌ alpha-D-Ribose 5-phosphate | cytosol | 5.4.2.2 | NC_006814_3_655 | -